Nitrogen metabolism in Escherichia coli P0299917 9
Subsystem of AGORA2 Escherichia coli P0299917 9, a genome-scale metabolic model of Escherichia coli P0299917 9, version 2.01. It holds 6 reactions and 3 genes.

1. carbamate hydro-lyase, EC 4.2.1.104
   Cyanate + H2O → Carbamate  (cytosol)
   Genes: ECP02999179_RS04270
   MetaNetX MNXR17227

2. carbamate hydro-lyase, EC 4.2.1.104
   Carbamate + 2 H+ ⇌ CO2 + Ammonium  (cytosol)
   Genes: ECP02999179_RS04270
   MetaNetX MNXR81877

3. Cyanate C-N-lyase
   Cyanate + H+ + Bicarbonate ⇌ Carbamate + CO2  (cytosol)
   Genes: ECP02999179_RS04270

4. nitric oxide dioxygenase, EC 1.14.12.17
   NADH + 2 Nitric oxide + 2 O2 → H+ + NAD+ + 2 Nitrate  (cytosol)
   Genes: 1116055.3.3348_88.peg
   MetaNetX MNXR3849

5. nitric oxide dioxygenase, EC 1.14.12.17
   NADPH + 2 Nitric oxide + 2 O2 → H+ + NADP+ + 2 Nitrate  (cytosol)
   Genes: 1116055.3.3348_88.peg
   MetaNetX MNXR3850

6. Ureidoglycolate hydrolase, EC 3.5.3.19
   H2O + 2 H+ + (-)-Ureidoglycolate → CO2 + glyoxylate + 2 Ammonium  (cytosol)
   Genes: ECP02999179_RS05340
   MetaNetX MNXR84388

Genes: ECP02999179_RS04270, 1116055.3.3348_88.peg, ECP02999179_RS05340